# Cardiolipin Biosynthesis CL(15:0/15:1(11Z)/16:1(11Z)/24:1(9Z)) (SMP0010684, PW011542)

Organism: Saccharomyces cerevisiae
Category: Metabolic

## Description
The biosynthesis of cardiolipin (CL) begins in the endoplasmic reticulum. Glycerone phosphate interacts with an NADPH resulting in the release of NADP and glycerol 3-phosphate. Glycerol 3-phosphate reacts with glycerol-3-phosphate O-acyltransferase resulting in the release of 1-acyl-sn-glycerol 3-phosphate (lysophosphatidic acid or LysoPA). The resulting compound reacts with an acyl-CoA via lysophosphatidate acyltransferase, resulting in the release of a phosphatidic acid (PA or 1,2-diacyl-sn-glycerol 3-phosphate). Phosphatidic acid is transported to the mitochondrial outer membrane. Once in, it gets transported into the mitochondrial inner membrane. The phosphatidic acid reacts with cytidine triphosphate through a phosphatidate cytidyltransferase resulting in the release of a CDP-diacylglycerol (CDP-DG). The resulting compound reacts with a glycerol 3-phosphate through a CDP-diacylglycerol-glycerol-3-phosphate 3-phosphatidyltransferase resulting in the release of cytidine monophosphate and phosphatidylglycerophosphate (PGP). PGP reacts with phosphatidylglycerophosphatase GEP4 resulting in the release of phosphatidylglycerol (PG). PG reacts with a CDP-DG through a cardiolipin synthase resulting in the release of CL and cytidine monophosphate. Cardiolipin remodelling begins with the removal of an acyl chain to form 1-monolysocardiolipin (1-MLCL) via the lipase Cld1p. This is followed by the enzyme Taz1p transferring an acyl chain from a phospholipid (e.g. phosphatidylcholine) to reform cardiolipin.

## Proteins
Glycerol-3-phosphate O-acyltransferase 2 (GPT2, P36148); Glycerol-3-phosphate O-acyltransferase 1 (SCT1, P32784); acyl-CoA:lyso-phospholipid acyltransferase (ALE1, Q08548); Probable 1-acyl-sn-glycerol-3-phosphate acyltransferase (SLC1, P33333); Lipase 4 (TGL4, P36165); Lysophosphatidic acid:oleoyl-CoA acyltransferase 1 (LOA1, Q06508); Lipase 5 (TGL5, Q12043); CDP-diacylglycerol--glycerol-3-phosphate 3-phosphatidyltransferase (PGS1, P25578); Phosphatidate cytidylyltransferase, mitochondrial (TAM41, P53230); Phosphatidylglycerophosphatase GEP4, mitochondrial (GEP4, P38812); Protein UPS1, mitochondrial (UPS1, Q05776); Mitochondrial distribution and morphology protein 34 (MDM34, P53083); Phosphatidate cytidylyltransferase (CDS1, P38221); Mitochondrial distribution and morphology protein 35 (MDM35, O60200); Maintenance of mitochondrial morphology protein 1 (MMM1, P41800); Mitochondrial distribution and morphology protein 10 (MDM10, P18409); Mitochondrial distribution and morphology protein 12 (MDM12, Q92328); Cardiolipin synthase (CMP-forming) (CRD1, Q07560); lipase Cldp1 (CENPK1137D_3078, N1P9W4); transacylase Taz1p (CENPK1137D_1833, N1NWI7)

## Metabolites
(2E)-Hexadecenoyl-CoA; 1-MLCL(0:0/16:0/16:0/16:0); 1-palmitoylglycerol 3-phosphate; 2-MLCL(16:0/16:0/16:0/0:0); CDP-DG(15:0/15:1(11Z)); CDP-DG(16:1(11Z)/24:1(9Z)); CL(15:0/15:1(11Z)/16:1(11Z)/24:1(9Z)); Coenzyme A; Cytidine monophosphate; Cytidine triphosphate; Glycerol 3-phosphate; Glycerone phosphate; Hydrogen Ion; NADP; NADPH; PA(15:0/15:1(11Z)); PG(15:0/15:1(11Z)); PGP(15:0/15:1(11Z)); Palmityl-CoA; Phosphate; Pyrophosphate; Water

## Reactions
1. Hydrogen Ion + Glycerone phosphate + NADPH => NADP + Glycerol 3-phosphate
2. (2E)-Hexadecenoyl-CoA + Glycerol 3-phosphate => Coenzyme A + 1-palmitoylglycerol 3-phosphate; catalyst: Glycerol-3-phosphate O-acyltransferase (GPT2, SCT1)
3. Palmityl-CoA + 1-palmitoylglycerol 3-phosphate => Coenzyme A + PA(15:0/15:1(11Z)); catalyst: oleoyl-CoA: lysophosphatidate acyltransferase (LOA1, ALE1, TGL4, SLC1, TGL5)
4. Transport: PA(15:0/15:1(11Z)) [Mitochondrial Outer Membrane] => PA(15:0/15:1(11Z)) [Inner Membrane]; transporter: Ups1/Mdm35p heterodimer (UPS1, MDM35)
5. Transport: PA(15:0/15:1(11Z)) [Endoplasmic Reticulum] => PA(15:0/15:1(11Z)) [Mitochondrial Outer Membrane]; transporter: ERMES COMPLEX (MMM1, MDM12, MDM10, MDM34)
6. PA(15:0/15:1(11Z)) + Cytidine triphosphate + Hydrogen Ion => CDP-DG(15:0/15:1(11Z)) + Pyrophosphate; catalyst: Phosphatidate cytidylyltransferase (CDS1, TAM41); EC 2.7.7.41
7. CDP-DG(15:0/15:1(11Z)) + Glycerol 3-phosphate => Cytidine monophosphate + Hydrogen Ion + PGP(15:0/15:1(11Z)); catalyst: CDP-diacylglycerol--glycerol-3-phosphate 3-phosphatidyltransferase (PGS1); EC 2.7.8.5
8. Water + PGP(15:0/15:1(11Z)) => PG(15:0/15:1(11Z)) + Phosphate; catalyst: Phosphatidylglycerophosphatase GEP4, mitochondrial (GEP4); EC 3.1.3.27
9. PG(15:0/15:1(11Z)) + CDP-DG(16:1(11Z)/24:1(9Z)) => Cytidine monophosphate + CL(15:0/15:1(11Z)/16:1(11Z)/24:1(9Z)) + Hydrogen Ion; catalyst: Cardiolipin synthase (CMP-forming) (CRD1); EC 2.7.8.41
10. CL(15:0/15:1(11Z)/16:1(11Z)/24:1(9Z)) => CL(15:0/15:1(11Z)/16:1(11Z)/24:1(9Z)) (the change is not specified)
11. CL(15:0/15:1(11Z)/16:1(11Z)/24:1(9Z)) => 1-MLCL(0:0/16:0/16:0/16:0); catalyst: lipase Cldp1 (CENPK1137D_3078)
12. 1-MLCL(0:0/16:0/16:0/16:0) => 2-MLCL(16:0/16:0/16:0/0:0)
13. 2-MLCL(16:0/16:0/16:0/0:0) => 2-MLCL(16:0/16:0/16:0/0:0) (the change is not specified)
14. 2-MLCL(16:0/16:0/16:0/0:0) => CL(15:0/15:1(11Z)/16:1(11Z)/24:1(9Z)); catalyst: transacylase Taz1p (CENPK1137D_1833)